One subsystem of Path2Models BMID000000142534, a genome-scale metabolic model of Enterobacter cloacae subsp. dissolvens SDM: 21 reactions and 40 genes.
The model assigns no subsystems; reactions are grouped by the KEGG pathway of their KEGG reaction, so a group may be only a fragment of its pathway. Arrows are two-way because the pipeline did not curate directions.

1. Butanoyl-CoA:oxygen 2-oxidoreductase, EC 1.3.3.6, 1.3.8.1, 1.3.8.7, 1.3.99.-, 1.3.99.2, 1.3.99.3
   H(+) + crotonoyl-CoA(4-) + FADH2 <=> H(+) + butanoyl-CoA + FAD  (intracellular)
   Genes: A3UG_04455

2. butanal:NAD+ oxidoreductase (CoA-acylating), EC 1.2.1.10, 1.2.1.57
   H(+) + NADH(2-) + butanoyl-CoA <=> butanal + CoA + NAD(+)  (intracellular)
   Genes: A3UG_13005

3. (S)-3-Hydroxybutanoyl-CoA:NAD+ oxidoreductase, EC 1.1.1.157, 1.1.1.211, 1.1.1.35
   H(+) + NADH(2-) + acetoacetyl-CoA(4-) <=> (S)-3-hydroxybutanoyl-CoA(4-) + NAD(+)  (intracellular)
   Genes: A3UG_16295 or A3UG_21950 or A3UG_10375

4. (S)-3-Hydroxybutanoyl-CoA hydro-lyase, EC 4.2.1.-, 4.2.1.116, 4.2.1.17, 4.2.1.55
   H2O + crotonoyl-CoA(4-) <=> (S)-3-hydroxybutanoyl-CoA(4-)  (intracellular)
   Genes: A3UG_10365 or A3UG_16295 or A3UG_21950

5. (S)-3-Hydroxybutanoyl-CoA 3-epimerase, EC 5.1.2.3
   (R)-3-hydroxybutanoyl-CoA(4-) <=> (S)-3-hydroxybutanoyl-CoA(4-)  (intracellular)
   Genes: A3UG_16295 or A3UG_21950

6. (S)-3-Hydroxybutanoyl-CoA:NADP+ oxidoreductase, EC 1.1.1.157, 1.1.1.35
   H(+) + acetoacetyl-CoA(4-) + NADPH <=> (S)-3-hydroxybutanoyl-CoA(4-) + NADP(+)  (intracellular)
   Genes: A3UG_10375 or A3UG_16295 or A3UG_21950

7. Succinate-semialdehyde:NADP+ oxidoreductase, EC 1.2.1.16, 1.2.1.79
   2 H(+) + succinate(2-) + NADPH <=> 4-oxobutanoate + H2O + NADP(+)  (intracellular)
   Genes: A3UG_02955 or A3UG_20490

8. Succinate-semialdehyde:NAD+ oxidoreductase, EC 1.2.1.16, 1.2.1.24
   2 H(+) + NADH(2-) + succinate(2-) <=> 4-oxobutanoate + H2O + NAD(+)  (intracellular)
   Genes: A3UG_02955 or A3UG_20490

9. (R)-3-Hydroxybutanoate:NAD+ oxidoreductase, EC 1.1.1.30
   (R)-3-hydroxybutanoate + NAD(+) <=> H(+) + NADH(2-) + acetoacetate  (intracellular)
   Genes: A3UG_09225

10. succinyl-CoA:acetoacetate CoA-transferase, EC 2.8.3.5
   acetoacetate + succinyl-CoA(5-) <=> acetoacetyl-CoA(4-) + succinate(2-)  (intracellular)
   Genes: A3UG_09240 or A3UG_09245

11. Acetyl-CoA:acetyl-CoA C-acetyltransferase, EC 2.3.1.16, 2.3.1.9
   CoA + acetoacetyl-CoA(4-) <=> 2 acetyl-CoA(4-)  (intracellular)
   Genes: A3UG_09235 or A3UG_18455

12. Acetyl-CoA:formate C-acetyltransferase, EC 1.97.1.4, 2.3.1.54
   CoA + pyruvate <=> acetyl-CoA(4-) + formate  (intracellular)
   Genes: A3UG_07030 or A3UG_07525 or A3UG_19930 or A3UG_03795 or A3UG_03800 or A3UG_03805

13. pyruvate:ferredoxin 2-oxidoreductase (CoA-acetylating), EC 1.2.7.-, 1.2.7.1
   H(+) + CO(2) + reduced ferredoxin + acetyl-CoA(4-) <=> CoA + oxidized ferredoxin + pyruvate  (intracellular)
   Genes: A3UG_03795 or A3UG_03800 or A3UG_03805 or A3UG_07030 or A3UG_07525 or A3UG_19930 or A3UG_12140

14. pyruvate:pyruvate acetaldehydetransferase (decarboxylating), EC 2.2.1.6, 4.1.3.18
   H(+) + 2 pyruvate <=> CO(2) + 2-acetyllactate  (intracellular)
   Genes: A3UG_00165 or A3UG_00170 or A3UG_03610 or A3UG_03615 or A3UG_05865 or A3UG_22285 or A3UG_22290

15. 2-Acetolactate carboxy-lyase, EC 4.1.1.5
   H(+) + 2-acetyllactate <=> CO(2) + (R)-acetoin  (intracellular)
   Genes: A3UG_05860

16. (R,R)-Butane-2,3-diol:NAD+ oxidoreductase, EC 1.1.1.4
   H(+) + NADH(2-) + (R)-acetoin <=> (R,R)-butane-2,3-diol + NAD(+)  (intracellular)
   Genes: A3UG_05870

17. (R)-Acetoin:NAD+ oxidoreductase, EC 1.1.1.303, 1.1.1.4, 1.1.1.5
   H(+) + NADH(2-) + butane-2,3-dione <=> (R)-acetoin + NAD(+)  (intracellular)
   Genes: A3UG_05870

18. Butanoyl-CoA:(acceptor) 2,3-oxidoreductase, EC 1.3.1.44, 1.3.8.1, 1.3.99.2
   H(+) + NADH(2-) + crotonoyl-CoA(4-) <=> butanoyl-CoA + NAD(+)  (intracellular)
   Genes: A3UG_04455

19. 4-aminobutyrate transaminase (pyruvate dependent), EC 2.6.1.-, 2.6.1.96
   4-oxobutanoate + L-alanine zwitterion <=> 4-aminobutanoate + pyruvate  (intracellular)
   Genes: A3UG_09995 or A3UG_21425

20. 4-aminobutanoate:2-oxoglutarate aminotransferase, EC 2.6.1.19
   4-oxobutanoate + L-glutamate <=> 4-aminobutanoate + 2-oxoglutarate  (intracellular)
   Genes: A3UG_09995 or A3UG_21425

21. Succinate:ubiquinone oxidoreductase, EC 1.3.5.1
   succinate(2-) + Ubiquinone <=> Ubiquinol + fumarate(2-)  (intracellular)
   Genes: A3UG_02015 or A3UG_02020 or A3UG_02025 or A3UG_02030 or A3UG_06495 or A3UG_06500 or A3UG_06505 or A3UG_06510 or A3UG_14535

Subsystem: Butanoate metabolism